Biosynthesis of cofactors - Bacillus cytotoxicus (part 1 of 2)
KEGG pathway bcy01240
Organism: Bacillus cytotoxicus (Prokaryotes > Bacteria > Bacilli > Bacillus)
Derived from the reference map by orthology, which does not show that the pathway is active here.
Class: Pathway map

Pimeloyl-ACP biosynthesis, BioC-BioH pathway, malonyl-ACP => pimeloyl-ACP (module M00572, complete in this genome)
Step 1: Malonyl-[acyl-carrier protein] => Malonyl-[acp] methyl ester. S-Adenosyl-L-methionine + Malonyl-[acyl-carrier protein] <=> S-Adenosyl-L-homocysteine + Malonyl-[acp] methyl ester (R09543, EC 2.1.1.197). Catalysed by malonyl-CoA O-methyltransferase: Bcer98_2814.
Step 2: Malonyl-[acp] methyl ester => 3-Ketoglutaryl-[acp] methyl ester. Malonyl-[acp] methyl ester + Malonyl-[acyl-carrier protein] <=> 3-Ketoglutaryl-[acp] methyl ester + CO2 + Acyl-carrier protein (R10115, EC 2.3.1.179). Catalysed by 3-oxoacyl-[acyl-carrier-protein] synthase II: Bcer98_0891.
Step 3: 3-Ketoglutaryl-[acp] methyl ester => 3-Hydroxyglutaryl-[acp] methyl ester. 3-Ketoglutaryl-[acp] methyl ester + NADPH + H+ <=> 3-Hydroxyglutaryl-[acp] methyl ester + NADP+ (R10116, EC 1.1.1.100). Catalysed by 3-oxoacyl-[acyl-carrier protein] reductase: Bcer98_1545, Bcer98_1826, Bcer98_2437, Bcer98_2503, Bcer98_3300.
Step 4: 3-Hydroxyglutaryl-[acp] methyl ester => Enoylglutaryl-[acp] methyl ester. 3-Hydroxyglutaryl-[acp] methyl ester <=> Enoylglutaryl-[acp] methyl ester + H2O (R10117, EC 4.2.1.59). Catalysed by 3-hydroxyacyl-[acyl-carrier-protein] dehydratase: Bcer98_3797.
Step 5: Enoylglutaryl-[acp] methyl ester => Glutaryl-[acp] methyl ester. Enoylglutaryl-[acp] methyl ester + NADPH + H+ <=> Glutaryl-[acp] methyl ester + NADP+ (R10118, EC 1.3.1.10). Catalysed by enoyl-[acyl-carrier protein] reductase I: Bcer98_0920.
Step 6: Glutaryl-[acp] methyl ester => 3-Ketopimeloyl-[acp] methyl ester. Glutaryl-[acp] methyl ester + Malonyl-[acyl-carrier protein] <=> 3-Ketopimeloyl-[acp] methyl ester + CO2 + Acyl-carrier protein (R10119, EC 2.3.1.179). Catalysed by 3-oxoacyl-[acyl-carrier-protein] synthase II: Bcer98_0891.
Step 7: 3-Ketopimeloyl-[acp] methyl ester => 3-Hydroxypimeloyl-[acp] methyl ester. 3-Ketopimeloyl-[acp] methyl ester + NADPH + H+ <=> 3-Hydroxypimeloyl-[acp] methyl ester + NADP+ (R10120, EC 1.1.1.100). Catalysed by 3-oxoacyl-[acyl-carrier protein] reductase: Bcer98_1545, Bcer98_1826, Bcer98_2437, Bcer98_2503, Bcer98_3300.
Step 8: 3-Hydroxypimeloyl-[acp] methyl ester => Enoylpimeloyl-[acp] methyl ester. 3-Hydroxypimeloyl-[acp] methyl ester <=> Enoylpimeloyl-[acp] methyl ester + H2O (R10121, EC 4.2.1.59). Catalysed by 3-hydroxyacyl-[acyl-carrier-protein] dehydratase: Bcer98_3797.
Step 9: Enoylpimeloyl-[acp] methyl ester => Pimeloyl-[acyl-carrier protein] methyl ester. Enoylpimeloyl-[acp] methyl ester + NADPH + H+ <=> Pimeloyl-[acyl-carrier protein] methyl ester + NADP+ (R10122, EC 1.3.1.10). Catalysed by enoyl-[acyl-carrier protein] reductase I: Bcer98_0920.
Step 10: Pimeloyl-[acyl-carrier protein] methyl ester => Pimeloyl-[acyl-carrier protein]. Pimeloyl-[acyl-carrier protein] methyl ester + H2O <=> Pimeloyl-[acyl-carrier protein] + Methanol (R09725, EC 3.1.1.85). Catalysed by pimeloyl-[acyl-carrier protein] methyl ester esterase: Bcer98_2815.

Riboflavin biosynthesis, plants and bacteria, GTP => riboflavin/FMN/FAD (module M00125, complete in this genome)
Step 1: GTP => 2,5-Diamino-6-(5-phospho-D-ribosylamino)pyrimidin-4(3H)-one. GTP + 4 H2O <=> Formate + 2,5-Diamino-6-(5-phospho-D-ribosylamino)pyrimidin-4(3H)-one + 2 Orthophosphate (R00425, EC 3.5.4.25). Catalysed by 3,4-dihydroxy 2-butanone 4-phosphate synthase / GTP cyclohydrolase II: Bcer98_2810.
Step 2: 2,5-Diamino-6-(5-phospho-D-ribosylamino)pyrimidin-4(3H)-one => 5-Amino-6-(5'-phosphoribosylamino)uracil. 2,5-Diamino-6-(5-phospho-D-ribosylamino)pyrimidin-4(3H)-one + H2O <=> 5-Amino-6-(5'-phosphoribosylamino)uracil + Ammonia (R03459, EC 3.5.4.26). Catalysed by diaminohydroxyphosphoribosylaminopyrimidine deaminase / 5-amino-6-(5-phosphoribosylamino)uracil reductase: Bcer98_2808.
Step 3: 5-Amino-6-(5'-phosphoribosylamino)uracil => 5-Amino-6-(5'-phospho-D-ribitylamino)uracil. 5-Amino-6-(5'-phospho-D-ribitylamino)uracil + NADP+ <=> 5-Amino-6-(5'-phosphoribosylamino)uracil + NADPH + H+ (R03458, EC 1.1.1.193). Catalysed by diaminohydroxyphosphoribosylaminopyrimidine deaminase / 5-amino-6-(5-phosphoribosylamino)uracil reductase: Bcer98_2808.
Step 4: 5-Amino-6-(5'-phospho-D-ribitylamino)uracil => 5-Amino-6-(1-D-ribitylamino)uracil. 5-Amino-6-(5'-phospho-D-ribitylamino)uracil + H2O <=> 5-Amino-6-(1-D-ribitylamino)uracil + Orthophosphate (R07280, EC 3.1.3.104). Catalysed by 5-amino-6-(5-phospho-D-ribitylamino)uracil phosphatase: Bcer98_0883.
Step 5: New starting compound: D-Ribulose 5-phosphate => L-3,4-Dihydroxybutan-2-one 4-phosphate. D-Ribulose 5-phosphate <=> L-3,4-Dihydroxybutan-2-one 4-phosphate + Formate (R07281, EC 4.1.99.12). Catalysed by 3,4-dihydroxy 2-butanone 4-phosphate synthase / GTP cyclohydrolase II: Bcer98_2810.
Step 6: 5-Amino-6-(1-D-ribitylamino)uracil + L-3,4-Dihydroxybutan-2-one 4-phosphate => 6,7-Dimethyl-8-(D-ribityl)lumazine. 5-Amino-6-(1-D-ribitylamino)uracil + L-3,4-Dihydroxybutan-2-one 4-phosphate <=> 6,7-Dimethyl-8-(D-ribityl)lumazine + 2 H2O + Orthophosphate (R04457, EC 2.5.1.78). Catalysed by 6,7-dimethyl-8-ribityllumazine synthase: Bcer98_2811.
Step 7: 6,7-Dimethyl-8-(D-ribityl)lumazine => Riboflavin. 2 6,7-Dimethyl-8-(D-ribityl)lumazine <=> Riboflavin + 5-Amino-6-(1-D-ribitylamino)uracil (R00066, EC 2.5.1.9). Catalysed by riboflavin synthase: Bcer98_2809.
Step 8: Riboflavin => FMN. ATP + Riboflavin <=> ADP + FMN (R00549, EC 2.7.1.26). Catalysed by riboflavin kinase / FMN adenylyltransferase: Bcer98_0968, Bcer98_2461.
Step 9: FMN => FAD. ATP + FMN <=> Diphosphate + FAD (R00161, EC 2.7.7.2). Catalysed by riboflavin kinase / FMN adenylyltransferase: Bcer98_0968, Bcer98_2461.

Menaquinone biosynthesis, chorismate (+ polyprenyl-PP) => menaquinol (module M00116, complete in this genome)
Step 1: Chorismate <=> Isochorismate (R01717, EC 5.4.4.2). Catalysed by menaquinone-specific isochorismate synthase: Bcer98_3494.
Step 2: Isochorismate => 2-Succinyl-5-enolpyruvyl-6-hydroxy-3-cyclohexene-1-carboxylate. Isochorismate + 2-Oxoglutarate <=> 2-Succinyl-5-enolpyruvyl-6-hydroxy-3-cyclohexene-1-carboxylate + CO2 (R08165, EC 2.2.1.9). Catalysed by 2-succinyl-5-enolpyruvyl-6-hydroxy-3-cyclohexene-1-carboxylate synthase: Bcer98_3493.
Step 3: 2-Succinyl-5-enolpyruvyl-6-hydroxy-3-cyclohexene-1-carboxylate => (1R,6R)-6-Hydroxy-2-succinylcyclohexa-2,4-diene-1-carboxylate. 2-Succinyl-5-enolpyruvyl-6-hydroxy-3-cyclohexene-1-carboxylate <=> (1R,6R)-6-Hydroxy-2-succinylcyclohexa-2,4-diene-1-carboxylate + Pyruvate (R08166, EC 4.2.99.20). Catalysed by 2-succinyl-6-hydroxy-2,4-cyclohexadiene-1-carboxylate synthase: Bcer98_3492.
Step 4: (1R,6R)-6-Hydroxy-2-succinylcyclohexa-2,4-diene-1-carboxylate => 2-Succinylbenzoate. 2-Succinylbenzoate + H2O <=> (1R,6R)-6-Hydroxy-2-succinylcyclohexa-2,4-diene-1-carboxylate (R04031, EC 4.2.1.113). Catalysed by o-succinylbenzoate synthase: Bcer98_3489.
Step 5: 2-Succinylbenzoate => 2-Succinylbenzoyl-CoA. ATP + 2-Succinylbenzoate + CoA <=> AMP + Diphosphate + 2-Succinylbenzoyl-CoA (R04030, EC 6.2.1.26). Catalysed by o-succinylbenzoate---CoA ligase: Bcer98_3490.
Step 6: 2-Succinylbenzoyl-CoA => 1,4-Dihydroxy-2-naphthoyl-CoA. 2-Succinylbenzoyl-CoA <=> 1,4-Dihydroxy-2-naphthoyl-CoA + H2O (R07263, EC 4.1.3.36). Catalysed by naphthoate synthase: Bcer98_3491.
Step 7: 1,4-Dihydroxy-2-naphthoyl-CoA => 1,4-Dihydroxy-2-naphthoate. 1,4-Dihydroxy-2-naphthoyl-CoA + H2O <=> 1,4-Dihydroxy-2-naphthoate + CoA (R07262, EC 3.1.2.28). Catalysed by 1,4-dihydroxy-2-naphthoyl-CoA hydrolase: Bcer98_3526.
Step 8: 1,4-Dihydroxy-2-naphthoate + all-trans-Polyprenyl diphosphate => Demethylmenaquinol. all-trans-Polyprenyl diphosphate + 1,4-Dihydroxy-2-naphthoate <=> Demethylmenaquinol + Diphosphate + CO2 (R10757, EC 2.5.1.74). Catalysed by 1,4-dihydroxy-2-naphthoate polyprenyltransferase: Bcer98_3495.
Step 9: Demethylmenaquinol => Menaquinol. Demethylmenaquinol + S-Adenosyl-L-methionine <=> Menaquinol + S-Adenosyl-L-homocysteine (R09736, EC 2.1.1.163). Catalysed by demethylmenaquinone methyltransferase / 2-methoxy-6-polyprenyl-1,4-benzoquinol methylase: Bcer98_1236.

Heme biosynthesis, bacteria, glutamyl-tRNA => coproporphyrin III => heme (module M00926, complete in this genome)
Step 1: L-Glutamyl-tRNA(Glu) => (S)-4-Amino-5-oxopentanoate. L-Glutamyl-tRNA(Glu) + NADPH + H+ <=> (S)-4-Amino-5-oxopentanoate + tRNA(Glu) + NADP+ (R04109, EC 1.2.1.70). Catalysed by glutamyl-tRNA reductase: Bcer98_3182.
Step 2: (S)-4-Amino-5-oxopentanoate => 5-Aminolevulinate. 5-Aminolevulinate <=> (S)-4-Amino-5-oxopentanoate (R02272, EC 5.4.3.8). Catalysed by glutamate-1-semialdehyde 2,1-aminomutase: Bcer98_0453, Bcer98_3177.
Step 3: 5-Aminolevulinate => Porphobilinogen. 2 5-Aminolevulinate <=> Porphobilinogen + 2 H2O (R00036, EC 4.2.1.24). Catalysed by porphobilinogen synthase: Bcer98_3178.
Step 4: Porphobilinogen => Hydroxymethylbilane. 4 Porphobilinogen + H2O <=> Hydroxymethylbilane + 4 Ammonia (R00084, EC 2.5.1.61). Catalysed by hydroxymethylbilane synthase: Bcer98_3180.
Step 5: Hydroxymethylbilane => Uroporphyrinogen III. Hydroxymethylbilane <=> Uroporphyrinogen III + H2O (R03165, EC 4.2.1.75). Catalysed by uroporphyrinogen-III synthase: Bcer98_3179; uroporphyrinogen III methyltransferase / synthase: Bcer98_0206.
Step 6: Uroporphyrinogen III => Coproporphyrinogen III. Uroporphyrinogen III <=> Coproporphyrinogen III + 4 CO2 (R03197, EC 4.1.1.37). Catalysed by uroporphyrinogen decarboxylase: Bcer98_0824.
Step 7: Coproporphyrinogen III => Coproporphyrin III. Coproporphyrinogen III + 3 Oxygen <=> Coproporphyrin III + 3 Hydrogen peroxide (R04178, EC 1.3.3.15). Catalysed by protoporphyrinogen/coproporphyrinogen III oxidase: Bcer98_0826, Bcer98_1774.
Step 8: Coproporphyrin III => Fe-coproporphyrin III. Fe-coproporphyrin III + 2 H+ <=> Coproporphyrin III + Fe2+ (R11329, EC 4.99.1.9). Catalysed by protoporphyrin/coproporphyrin ferrochelatase: Bcer98_0825, Bcer98_0873.
Step 9: Fe-coproporphyrin III => Heme. Fe-coproporphyrin III + 2 Hydrogen peroxide <=> Heme + 2 CO2 + 4 H2O (R11522, EC 1.3.98.5). Catalysed by hydrogen peroxide-dependent heme synthase: Bcer98_3909.

Siroheme biosynthesis, glutamyl-tRNA => siroheme (module M00846, complete in this genome)
Step 1: L-Glutamyl-tRNA(Glu) => (S)-4-Amino-5-oxopentanoate. Reaction R04109 (Bcer98_3182), as in step 1 of module M00926.
Step 2: (S)-4-Amino-5-oxopentanoate => 5-Aminolevulinate. Reaction R02272 (Bcer98_0453, Bcer98_3177), as in step 2 of module M00926.
Step 3: 5-Aminolevulinate => Porphobilinogen. Reaction R00036 (Bcer98_3178), as in step 3 of module M00926.
Step 4: Porphobilinogen => Hydroxymethylbilane. Reaction R00084 (Bcer98_3180), as in step 4 of module M00926.
Step 5: Hydroxymethylbilane => Uroporphyrinogen III. Reaction R03165 (Bcer98_3179, Bcer98_0206), as in step 5 of module M00926.
Step 6: Uroporphyrinogen III => Precorrin 2. 2 S-Adenosyl-L-methionine + Uroporphyrinogen III <=> 2 S-Adenosyl-L-homocysteine + Precorrin 2 (R03194, EC 2.1.1.107). Catalysed by uroporphyrin-III C-methyltransferase: Bcer98_1148; uroporphyrinogen III methyltransferase / synthase: Bcer98_0206.
Step 7: Precorrin 2 => Sirohydrochlorin. Precorrin 2 + NAD+ <=> Sirohydrochlorin + NADH + H+ (R03947, EC 1.3.1.76). Catalysed by precorrin-2 dehydrogenase: Bcer98_0204, Bcer98_1150.
Step 8: Sirohydrochlorin => Siroheme. Siroheme + 2 H+ <=> Fe2+ + Sirohydrochlorin (R02864, EC 4.99.1.4). Catalysed by sirohydrochlorin ferrochelatase: Bcer98_1149.

Tetrahydrofolate biosynthesis, GTP => THF (module M00126, complete in this genome)
Step 1: GTP => Formamidopyrimidine nucleoside triphosphate. GTP + H2O <=> Formamidopyrimidine nucleoside triphosphate (R00428, EC 3.5.4.16). Catalysed by GTP cyclohydrolase IA: Bcer98_1234.
Step 2: Formamidopyrimidine nucleoside triphosphate => 2,5-Diaminopyrimidine nucleoside triphosphate. Formamidopyrimidine nucleoside triphosphate + H2O <=> 2,5-Diaminopyrimidine nucleoside triphosphate + Formate (R05046, EC 3.5.4.16). Catalysed by GTP cyclohydrolase IA: Bcer98_1234.
Step 3: 2,5-Diaminopyrimidine nucleoside triphosphate <=> 2,5-Diamino-6-(5'-triphosphoryl-3',4'-trihydroxy-2'-oxopentyl)-amino-4-oxopyrimidine (R05048, EC 3.5.4.16). Catalysed by GTP cyclohydrolase IA: Bcer98_1234.
Step 4: 2,5-Diamino-6-(5'-triphosphoryl-3',4'-trihydroxy-2'-oxopentyl)-amino-4-oxopyrimidine => 7,8-Dihydroneopterin 3'-triphosphate. 7,8-Dihydroneopterin 3'-triphosphate + H2O <=> 2,5-Diamino-6-(5'-triphosphoryl-3',4'-trihydroxy-2'-oxopentyl)-amino-4-oxopyrimidine (R04639, EC 3.5.4.16). Catalysed by GTP cyclohydrolase IA: Bcer98_1234.
Step 5: 7,8-Dihydroneopterin 3'-triphosphate => Dihydroneopterin phosphate. Reaction R04638. No gene is listed for this step.
Step 6: Dihydroneopterin phosphate => 7,8-Dihydroneopterin. Reaction R04621. No gene is listed for this step.
Alternative to steps 5-6: 7,8-Dihydroneopterin 3'-triphosphate => 7,8-Dihydroneopterin. 7,8-Dihydroneopterin 3'-triphosphate + 3 H2O <=> 7,8-Dihydroneopterin + 3 Orthophosphate (R04620, EC 3.1.3.1). Catalysed by alkaline phosphatase: Bcer98_3069.
Step 7: 7,8-Dihydroneopterin => 6-(Hydroxymethyl)-7,8-dihydropterin. 7,8-Dihydroneopterin <=> Glycolaldehyde + 6-(Hydroxymethyl)-7,8-dihydropterin (R03504, EC 4.1.2.25). Catalysed by 7,8-dihydroneopterin aldolase/epimerase/oxygenase: Bcer98_0068.
Step 8: 6-(Hydroxymethyl)-7,8-dihydropterin => 6-Hydroxymethyl-7,8-dihydropterin diphosphate. ATP + 6-(Hydroxymethyl)-7,8-dihydropterin <=> AMP + 6-Hydroxymethyl-7,8-dihydropterin diphosphate (R03503, EC 2.7.6.3). Catalysed by 2-amino-4-hydroxy-6-hydroxymethyldihydropteridine diphosphokinase: Bcer98_0069.
Step 9: From the product of step 7: 6-(Hydroxymethyl)-7,8-dihydropterin => Dihydropteroate. 6-(Hydroxymethyl)-7,8-dihydropterin + 4-Aminobenzoate <=> Dihydropteroate + H2O (R03066, EC 2.5.1.15). Catalysed by dihydropteroate synthase: Bcer98_0067.
Step 10: From the product of step 8: 6-Hydroxymethyl-7,8-dihydropterin diphosphate => Dihydropteroate. 6-Hydroxymethyl-7,8-dihydropterin diphosphate + 4-Aminobenzoate <=> Diphosphate + Dihydropteroate (R03067, EC 2.5.1.15). Catalysed by dihydropteroate synthase: Bcer98_0067.
Step 11: Dihydropteroate => Dihydrofolate. ATP + Dihydropteroate + L-Glutamate <=> ADP + Orthophosphate + Dihydrofolate (R02237, EC 6.3.2.12, 6.3.2.17). Catalysed by dihydrofolate synthase / folylpolyglutamate synthase: Bcer98_3173.
Step 12: Dihydrofolate <=> Tetrahydrofolate. Tetrahydrofolate + NAD+ <=> Dihydrofolate + NADH + H+ (R00936, EC 1.5.1.3). Catalysed by dihydrofolate reductase: Bcer98_1640. Alternatively: Tetrahydrofolate + NADP+ <=> Dihydrofolate + NADPH + H+ (R00939, EC 1.5.1.3). Catalysed by dihydrofolate reductase: Bcer98_1640.

Pyrimidine ribonucleotide biosynthesis, UMP => UDP/UTP,CDP/CTP (module M00052, complete in this genome)
Step 1: UMP <=> UDP. ATP + UMP <=> ADP + UDP (R00158, EC 2.7.4.22). Catalysed by uridylate kinase: Bcer98_2477.
Step 2: UDP <=> UTP. ATP + UDP <=> ADP + UTP (R00156, EC 2.7.4.6). Catalysed by nucleoside-diphosphate kinase: Bcer98_1238.
Step 3: UTP => CTP. ATP + UTP + Ammonia <=> ADP + Orthophosphate + CTP (R00571, EC 6.3.4.2). Catalysed by CTP synthase: Bcer98_3859. Alternatively: ATP + UTP + L-Glutamine + H2O <=> ADP + Orthophosphate + CTP + L-Glutamate (R00573, EC 6.3.4.2). Catalysed by CTP synthase: Bcer98_3859.
Step 4: CTP <=> CDP. ATP + CDP <=> ADP + CTP (R00570, EC 2.7.4.6). Catalysed by nucleoside-diphosphate kinase: Bcer98_1238.

NAD biosynthesis, aspartate => quinolinate => NAD (module M00115, complete in this genome)
Step 1: L-Aspartate => Iminoaspartate. L-Aspartate + Oxygen <=> Iminoaspartate + Hydrogen peroxide (R00481, EC 1.4.3.16). Catalysed by L-aspartate oxidase: Bcer98_3145.
Step 2: Iminoaspartate => Quinolinate. Quinolinate + 2 H2O + Orthophosphate <=> Iminoaspartate + Glycerone phosphate (R04292, EC 2.5.1.72). Catalysed by quinolinate synthase: Bcer98_3143.
Step 3: Quinolinate => Nicotinate D-ribonucleotide. Nicotinate D-ribonucleotide + Diphosphate + CO2 <=> Quinolinate + 5-Phospho-alpha-D-ribose 1-diphosphate (R03348, EC 2.4.2.19). Catalysed by nicotinate-nucleotide pyrophosphorylase (carboxylating): Bcer98_3144.
Step 4: Nicotinate D-ribonucleotide => Deamino-NAD+. ATP + Nicotinate D-ribonucleotide <=> Diphosphate + Deamino-NAD+ (R03005, EC 2.7.7.18). Catalysed by nicotinate-nucleotide adenylyltransferase: Bcer98_3058.
Step 5: Deamino-NAD+ => NAD+. ATP + Deamino-NAD+ + Ammonia <=> AMP + Diphosphate + NAD+ (R00189, EC 6.3.1.5). Catalysed by NAD+ synthase: Bcer98_1510.

Pantothenate biosynthesis, valine/L-aspartate => pantothenate (module M00119, complete in this genome)
Step 1: L-Valine <=> 3-Methyl-2-oxobutanoic acid. L-Valine + 2-Oxoglutarate <=> 3-Methyl-2-oxobutanoic acid + L-Glutamate (R01214, EC 2.6.1.42). Catalysed by branched-chain amino acid aminotransferase: Bcer98_1444.
Step 2: 3-Methyl-2-oxobutanoic acid => 2-Dehydropantoate. 5,10-Methylenetetrahydrofolate + 3-Methyl-2-oxobutanoic acid + H2O <=> Tetrahydrofolate + 2-Dehydropantoate (R01226, EC 2.1.2.11). Catalysed by 3-methyl-2-oxobutanoate hydroxymethyltransferase: Bcer98_1262.
Step 3: 2-Dehydropantoate => (R)-Pantoate. (R)-Pantoate + NADP+ <=> 2-Dehydropantoate + NADPH + H+ (R02472, EC 1.1.1.169). Catalysed by 2-dehydropantoate 2-reductase: Bcer98_2570.
Step 4: New starting compound: L-Aspartate => beta-Alanine. L-Aspartate <=> beta-Alanine + CO2 (R00489, EC 4.1.1.11). Catalysed by aspartate 1-decarboxylase: Bcer98_1264.
Step 5: (R)-Pantoate + beta-Alanine => Pantothenate. ATP + (R)-Pantoate + beta-Alanine <=> AMP + Diphosphate + Pantothenate (R02473, EC 6.3.2.1). Catalysed by pantoate--beta-alanine ligase: Bcer98_1263.

Coenzyme A biosynthesis, pantothenate => CoA (module M00120, complete in this genome)
Step 1: Pantothenate => D-4'-Phosphopantothenate. ATP + Pantothenate <=> ADP + D-4'-Phosphopantothenate (R03018, EC 2.7.1.33). Catalysed by type III pantothenate kinase: Bcer98_0061; type II pantothenate kinase: Bcer98_1989.
Step 2: D-4'-Phosphopantothenate => (R)-4'-Phosphopantothenoyl-L-cysteine. CTP + D-4'-Phosphopantothenate + L-Cysteine <=> CMP + Diphosphate + (R)-4'-Phosphopantothenoyl-L-cysteine (R04231, EC 6.3.2.5). Catalysed by phosphopantothenoylcysteine decarboxylase / phosphopantothenate---cysteine ligase: Bcer98_2521.
Step 3: (R)-4'-Phosphopantothenoyl-L-cysteine => Pantetheine 4'-phosphate. (R)-4'-Phosphopantothenoyl-L-cysteine <=> Pantetheine 4'-phosphate + CO2 (R03269, EC 4.1.1.36). Catalysed by phosphopantothenoylcysteine decarboxylase / phosphopantothenate---cysteine ligase: Bcer98_2521.
Step 4: Pantetheine 4'-phosphate => Dephospho-CoA. ATP + Pantetheine 4'-phosphate <=> Diphosphate + Dephospho-CoA (R03035, EC 2.7.7.3). Catalysed by pantetheine-phosphate adenylyltransferase: Bcer98_2632.
Step 5: Dephospho-CoA => CoA. ATP + Dephospho-CoA <=> ADP + CoA (R00130, EC 2.7.1.24). Catalysed by dephospho-CoA kinase: Bcer98_3269.

Biotin biosynthesis, pimeloyl-ACP/CoA => biotin (module M00123, complete in this genome)
Step 1: Pimeloyl-[acyl-carrier protein] => 8-Amino-7-oxononanoate. Pimeloyl-[acyl-carrier protein] + L-Alanine <=> 8-Amino-7-oxononanoate + Acyl-carrier protein + CO2 (R10124, EC 2.3.1.47). Catalysed by 8-amino-7-oxononanoate synthase: Bcer98_2816.
Step 2: New starting compound: Pimeloyl-CoA => 8-Amino-7-oxononanoate. Pimeloyl-CoA + L-Alanine <=> 8-Amino-7-oxononanoate + CoA + CO2 (R03210, EC 2.3.1.47). Catalysed by 8-amino-7-oxononanoate synthase: Bcer98_2816.
Step 3: 8-Amino-7-oxononanoate => 7,8-Diaminononanoate. S-Adenosyl-L-methionine + 8-Amino-7-oxononanoate <=> S-Adenosyl-4-methylthio-2-oxobutanoate + 7,8-Diaminononanoate (R03231, EC 2.6.1.62). Catalysed by adenosylmethionine---8-amino-7-oxononanoate aminotransferase: Bcer98_2818.
Step 4: 7,8-Diaminononanoate => Dethiobiotin. ATP + 7,8-Diaminononanoate + CO2 <=> ADP + Orthophosphate + Dethiobiotin (R03182, EC 6.3.3.3). Catalysed by dethiobiotin synthetase: Bcer98_2817.
Step 5: Dethiobiotin => Biotin. Dethiobiotin + Sulfur donor + 2 S-Adenosyl-L-methionine + 2 e- + 2 H+ <=> Biotin + 2 L-Methionine + 2 5'-Deoxyadenosine (R01078, EC 2.8.1.6). Catalysed by biotin synthase: Bcer98_2813.

Molybdenum cofactor biosynthesis, GTP => molybdenum cofactor (module M00880, complete in this genome)
Step 1: GTP => (8S)-3',8-Cyclo-7,8-dihydroguanosine 5'-triphosphate. GTP + S-Adenosyl-L-methionine + Reduced acceptor <=> (8S)-3',8-Cyclo-7,8-dihydroguanosine 5'-triphosphate + 5'-Deoxyadenosine + L-Methionine + Acceptor (R09394, EC 4.1.99.22). Catalysed by GTP 3',8-cyclase: Bcer98_3397.
